modelseedpy_model_04 (C-CoMP-STC/GEM-mit1002): Reactions with no subsystem (part 1 of 2)
Organism: an organism or community that the file does not name
315 reactions and 235 genes.

reaction | equation | compartment | EC | gene rule | PMID
FACOAL160(ISO) | ATP + CoA + fa6 → PPi + AMP + fa6coa | cytosol | 6.2.1.3 | 2455 or 781 or 3251 or 2279 or 2454 or 2502 or 744 | -
isohexadecanoyl-glycerol-3-phosphate O-acyltransferase | Glycerol-3-phosphate + fa6coa → CoA + 1-isohexadecanoyl-sn-glycerol 3-phosphate | cytosol | 2.3.1.15 | 3918 | -
[Acyl-carrier-protein] acetyltransferase | CoA + Myristoyl-ACP ⇌ Myristoyl-CoA + ACP | cytosol | - | 1663 | -
myristoyl-CoA hydrolase | H2O + Myristoyl-CoA → CoA + H+ + Myristic acid | cytosol | 3.1.2.2 | 1938 | -
Lysophospholipase L2 (2-acylglycerophosphoethanolamine, n-C14:0) | H2O + 2-Acyl-sn-glycero-3-phosphoethanolamine tetradecanoyl ⇌ H+ + Glycerophosphoethanolamine + Myristic acid | cytosol | 3.1.1.5 | 1262 or 2939 or 465 | -
Lysophospholipase L1 (2-acylglycerophosphoethanolamine, n-C16:1) (periplasm) | H2O + 1-Acyl-sn-glycero-3-phosphoethanolamine hexadec-9-enoyl ⇌ H+ + Glycerophosphoethanolamine + hexadecenoate | cytosol | 3.1.1.5 | 1262 or 2939 or 465 | -
Lysophospholipase L2 (2-acylglycerophosphoethanolamine, n-C12:0) | H2O + 2-Acyl-sn-glycero-3-phosphoethanolamine dodecanoyl ⇌ H+ + Glycerophosphoethanolamine + ddca | cytosol | 3.1.1.5 | 1262 or 2939 or 465 | -
Lysophospholipase L1 (2-acylglycerophosphoethanolamine, n-C18:1) (periplasm) | H2O + L-2-Lysophosphatidylethanolamine ⇌ H+ + Glycerophosphoethanolamine + octadecenoate | cytosol | 3.1.1.5 | 1262 or 2939 or 465 | -
Lysophospholipase L2 (2-acylglycerophosphoethanolamine, n-C16:0) | H2O + 2-Acyl-sn-glycero-3-phosphoethanolamine (n-C16:0) ⇌ H+ + Palmitate + Glycerophosphoethanolamine | cytosol | 3.1.1.5 | 1262 or 2939 or 465 | -
Lysophospholipase L1 (2-acylglycerophosphotidate, n-C16:0) (periplasm) | H2O + 1-hexadecanoyl-sn-glycerol 3-phosphate ⇌ 2 H+ + Glycerol-3-phosphate + Palmitate | cytosol | 3.1.1.5 | 1262 or 2939 or 465 | -
isopentadecanoyl-CDPdiacylglycerol:sn-glycerol-3-phosphate 3-phosphatidyltransferase | Glycerol-3-phosphate + CDP-1,2-diisopentadecanoylglycerol ⇌ CMP + Diisopentadecanoylphosphatidylglycerophosphate | cytosol | 2.7.8.5 | 2069 | -
isopentadecanoyl-Phosphatidylglycerophosphate phosphohydrolase | H2O + Diisopentadecanoylphosphatidylglycerophosphate → Phosphate + H+ + Diisopentadecanoylphosphatidylglycerol | cytosol | 3.1.3.27 | 2604 | -
anteisopentadecanoyl-glycerol-3-phosphate O-acyltransferase | Glycerol-3-phosphate + fa4coa → CoA + 1-anteisopentadecanoyl-sn-glycerol 3-phosphate | cytosol | 2.3.1.15 | 3918 | -
isoheptadecanoyl-glycerol-3-phosphate O-acyltransferase | Glycerol-3-phosphate + fa11coa → CoA + 1-isoheptadecanoyl-sn-glycerol 3-phosphate | cytosol | 2.3.1.15 | 3918 | -
Lysophospholipase L2 (2-acylglycerophosphotidate, n-C12:0) | H2O + 2-dodecanoyl-sn-glycerol 3-phosphate ⇌ 2 H+ + Glycerol-3-phosphate + ddca | cytosol | 3.1.1.5 | 1262 or 2939 or 465 | -
Lysophospholipase L1 (2-acylglycerophosphotidate, n-C12:0) (periplasm) | H2O + 1-dodecanoyl-sn-glycerol 3-phosphate ⇌ H+ + Glycerol-3-phosphate + ddca | cytosol | 3.1.1.5 | 1262 or 2939 or 465 | -
Lysophospholipase L2 (2-acylglycerophosphotidate, n-C18:1) | H2O + 2-octadec-11-enoyl-sn-glycerol 3-phosphate ⇌ 2 H+ + Glycerol-3-phosphate + octadecenoate | cytosol | 3.1.1.5 | 1262 or 2939 or 465 | -
Lysophospholipase L1 (2-acylglycerophosphotidate, n-C18:1) (periplasm) | H2O + 1-octadec-11-enoyl-sn-glycerol 3-phosphate ⇌ 2 H+ + Glycerol-3-phosphate + octadecenoate | cytosol | 3.1.1.5 | 1262 or 2939 or 465 | -
anteisopentadecanoyl-CDPdiacylglycerol:sn-glycerol-3-phosphate 3-phosphatidyltransferase | Glycerol-3-phosphate + CDP-1,2-dianteisopentadecanoylglycerol ⇌ CMP + Dianteisopentadecanoylphosphatidylglycerophosphate | cytosol | 2.7.8.5 | 2069 | -
anteisopentadecanoyl-Phosphatidylglycerophosphate phosphohydrolase | H2O + Dianteisopentadecanoylphosphatidylglycerophosphate → Phosphate + H+ + Dianteisopentadecanoylphosphatidylglycerol | cytosol | 3.1.3.27 | 2604 | -
glycerol-3-phosphate acyltransferase (C18:0) | H+ + Glycerol-3-phosphate + Octadecanoyl-ACP → ACP + 1-octadecanoyl-sn-glycerol 3-phosphate | cytosol | 2.3.1.15 | 3918 | -
stearyl-ACP:[acyl-carrier-protein] transferase | CoA + H+ + Octodecanoyl-ACP ⇌ strcoa + ACP | cytosol | 2.3.1.3 | 1663 | -
acyl-[acyl-carrier-protein] synthetase  (n-C16:1) | ATP + ACP + hexadecenoate → PPi + AMP + 2 H+ + Hexadecenoyl-ACP | cytosol | 6.2.1.20 | 1665 | -
glycerol-3-phosphate acyltransferase (C16:1) | 2 H+ + Glycerol-3-phosphate + Hexadecenoyl-ACP → ACP + 1-hexadec-9-enoyl-sn-glycerol 3-phosphate | cytosol | 2.3.1.15 | 3918 | -
laurate-[acyl-carrier-protein] ligase | ATP + ddca + ACP → PPi + AMP + H+ + Dodecanoyl-ACP | cytosol | 6.2.1.20 | 1665 | -
glycerol-3-phosphate acyltransferase (C12:0) | Glycerol-3-phosphate + Dodecanoyl-ACP → ACP + 1-dodecanoyl-sn-glycerol 3-phosphate | cytosol | 2.3.1.15 | 3918 or 1665 | -
acyl-[acyl-carrier-protein] synthetase  (n-C14:1) | ATP + ACP + tetradecenoate → PPi + AMP + 2 H+ + Tetradecenoyl-ACP | cytosol | 6.2.1.20 | 1665 | -
glycerol-3-phosphate acyltransferase (C14:1) | 2 H+ + Glycerol-3-phosphate + Tetradecenoyl-ACP → ACP + 1-tetradec-7-enoyl-sn-glycerol 3-phosphate | cytosol | 2.3.1.15 | 1665 or 3918 | -
GramNegativeBiomass | 0.031 DNA + 0.563 Protein + 0.21 mRNA + 0.00280458 CoA + 0.00280458 ACP + 0.00280458 NAD + 0.00280458 NADP + 0.00280458 K+ + 0.00280458 Mg + 0.00280458 fe3 + 0.00280458 Ca2+ + 0.00280458 Cl- + 0.00280458 Co2+ + 0.00280458 Cu2+ + 0.00280458 FAD + 0.00280458 Fe2+ + 0.00280458 Mn2+ + 0.00280458 Sulfate + 0.00280458 Zn2+ + 0.00280458 Pyridoxal phosphate + 0.00280458 Riboflavin + 0.00280458 S-Adenosyl-L-methionine + 0.00280458 10-Formyltetrahydrofolate + 0.00280458 Tetrahydrofolate + 0.00280458 5-Methyltetrahydrofolate + 0.00280458 GSH + 0.00280458 Heme + 0.00280458 Siroheme + 0.00280458 Spermidine + 0.00280458 Putrescine + 0.00280458 TPP + 0.00280458 Ubiquinone-8 + 0.00280458 2-Demethylmenaquinone 8 + 0.00280458 Menaquinone 8 + 0.00280458 Calomide + 0.00280458 BIOT + 0.00280458 UDP-N-acetylglucosamine + 0.00280458 FMN + 0.0311018 Stearoylcardiolipin (B. subtilis) + 0.0311018 Phosphatidylglycerol dioctadecanoyl + 0.0311018 phosphatidylethanolamine dioctadecanoyl + 0.0250024 core oligosaccharide lipid A + 0.0250024 Bactoprenyl diphosphate + 0.0250024 Peptidoglycan polymer (n subunits) + 40 ATP + 40 H2O → 0.00280458 apo-ACP + 39.9972 Phosphate + 0.00280458 Dimethylbenzimidazole + 0.00280458 Cobinamide + 0.0250024 Peptidoglycan polymer (n-1 subunits) + 40 ADP + 40 H+ + Biomass | cytosol | - | - | -
Peptidoglycan subunit synthesis | Undecaprenyl-diphospho-N-acetylmuramoyl--N-acetylglucosamine-L-ala-D-glu-meso-2-6-diaminopimeloyl-D-ala-D-ala + Peptidoglycan polymer (n-1 subunits) ⇌ Bactoprenyl diphosphate + Peptidoglycan polymer (n subunits) | cytosol | - | 392 or 438 | -
Lysophospholipase L1 (2-acylglycerophosphotidate, n-C14:1) (periplasm) | H2O + 1-tetradec-7-enoyl-sn-glycerol 3-phosphate → 2 H+ + Glycerol-3-phosphate + tetradecenoate | cytosol | 3.1.1.5 | 1262 or 2939 or 465 | -
Phosphatidylglycerol synthase (n-C16:0) | Glycerol-3-phosphate + CDP-1,2-dihexadecanoylglycerol ⇌ CMP + Phosphatidylglycerophosphate dihexadecanoyl | cytosol | 2.7.8.5 | 2069 | -
phosphatidylglycerol phosphate phosphatase (n-C16:0) | H2O + Phosphatidylglycerophosphate dihexadecanoyl → Phosphate + H+ + Phosphatidylglycerol dihexadecanoyl | cytosol | 3.1.3.27 | 2604 | -
apolipoprotein N-acyltransferase (phosphatidylglycerol, periplasm) | applipoprotein + Phosphatidylglycerol dihexadecanoyl ⇌ H+ + Lipoprotein + 2-Acyl-sn-glycero-3-phosphoglycerol hexadecanoyl | cytosol | - | 1423 | -
apolipoprotein N-acyltransferase (phosphatidylethanolamine, periplasm) | applipoprotein + phosphatidylethanolamine dihexadecanoyl ⇌ H+ + Lipoprotein + 2-Acyl-sn-glycero-3-phosphoethanolamine (n-C16:0) | cytosol | - | 1423 | -
Lysophospholipase L2 (2-acylglycerophosphoglycerol, n-C16:0) | H2O + 2-Acyl-sn-glycero-3-phosphoglycerol hexadecanoyl ⇌ H+ + Palmitate + Glycerophosphoglycerol | cytosol | 3.1.1.5 | 1262 or 2939 or 465 | -
Lysophospholipase L2 (2-acylglycerophosphotidate, n-C16:0) | H2O + 2-hexadecanoyl-sn-glycerol 3-phosphate ⇌ 2 H+ + Glycerol-3-phosphate + Palmitate | cytosol | 3.1.1.5 | 1262 or 2939 or 465 | -
Phosphatidylglycerol synthase (n-C18:1) | Glycerol-3-phosphate + CDP-1,2-dioctadec-11-enoylglycerol ⇌ CMP + Phosphatidylglycerophosphate dioctadec-11-enoyl | cytosol | 2.7.8.5 | 2069 | -
phosphatidylglycerol phosphate phosphatase (n-C18:1) | H2O + Phosphatidylglycerophosphate dioctadec-11-enoyl → Phosphate + H+ + Phosphatidylglycerol dioctadec-11-enoyl | cytosol | 3.1.3.27 | 2604 | -
Lysophospholipase L2 (2-acylglycerophosphotidate, n-C18:0) | H2O + 2-octadecanoyl-sn-glycerol 3-phosphate ⇌ 2 H+ + Glycerol-3-phosphate + ocdca | cytosol | 3.1.1.5 | 1262 or 2939 or 465 | -
isopentadecanoyl-glycerol-3-phosphate O-acyltransferase | Glycerol-3-phosphate + fa3coa → CoA + 1-isopentadecanoyl-sn-glycerol 3-phosphate | cytosol | 2.3.1.15 | 3918 | -
Lysophospholipase L1 (2-acylglycerophosphotidate, n-C18:0) (periplasm) | H2O + 1-octadecanoyl-sn-glycerol 3-phosphate ⇌ H+ + Glycerol-3-phosphate + ocdca | cytosol | 3.1.1.5 | 1262 or 2939 or 465 | -
isohexadecanoyl-CDPdiacylglycerol:sn-glycerol-3-phosphate 3-phosphatidyltransferase | Glycerol-3-phosphate + CDP-1,2-diisohexadecanoylglycerol ⇌ CMP + Diisohexadecanoylphosphatidylglycerophosphate | cytosol | 2.7.8.5 | 2069 | -
isohexadecanoyl-Phosphatidylglycerophosphate phosphohydrolase | H2O + Diisohexadecanoylphosphatidylglycerophosphate → Phosphate + H+ + Diisohexadecanoylphosphatidylglycerol | cytosol | 3.1.3.27 | 2604 | -
Lysophospholipase L2 (2-acylglycerophosphotidate, n-C16:1) | H2O + 2-hexadec-9-enoyl-sn-glycerol 3-phosphate ⇌ 2 H+ + Glycerol-3-phosphate + hexadecenoate | cytosol | 3.1.1.5 | 1262 or 2939 or 465 | -
glycerol-3-phosphate dehydrogenase (menaquinone-8) | Glycerol-3-phosphate + Menaquinone 8 → Glycerone-phosphate + Menaquinol 8 | cytosol | 1.1.99.5 | 193 | -
Glycerone phosphate phosphohydrolase (alkaline optimum) | H2O + Glycerone-phosphate → Phosphate + Glycerone | cytosol | 3.1.3.1, 3.1.3.2 | 2338 or 2948 or 2731 | -
fumarate reductase | Fumarate + Menaquinol 8 ⇌ Succinate + Menaquinone 8 | cytosol | 1.3.99.1 | 1866 and 1865 | -
fumarate reductase | Fumarate + 2-Demethylmenaquinol 8 ⇌ Succinate + 2-Demethylmenaquinone 8 | cytosol | 1.3.99.1 | 1866 and 1865 | -
quinone reductase | NADH + H+ + 2-Demethylmenaquinone 8 → NAD + 2-Demethylmenaquinol 8 | cytosol | 1.6.5.2, 1.6.5.3 | 3764 | -
NADH dehydrogenase (menaquinone-8 & 0 protons) | NADH + H+ + Menaquinone 8 → NAD + Menaquinol 8 | cytosol | 1.6.5.3 | 3764 | -
dihydroorotic acid (menaquinone-8) | S-Dihydroorotate + Menaquinone 8 → Orotate + Menaquinol 8 | cytosol | 1.3.3.1 | 1954 | -
L-Lactate dehydrogenase (menaquinone) | L-Lactate + Menaquinone 8 → Pyruvate + Menaquinol 8 | cytosol | 1.1.2.3 | 3602 or 3189 or 3221 | -
UTP:pyruvate 2-O-phosphotransferase | Pyruvate + UTP → UDP + Phosphoenolpyruvate + H+ | cytosol | 2.7.1.40 | 2326 | -
CTP:pyruvate 2-O-phosphotransferase | Pyruvate + CTP → Phosphoenolpyruvate + H+ + CDP | cytosol | 2.7.1.40 | 2326 | -
Phosphatidylglycerol synthase (n-C18:0) | Glycerol-3-phosphate + CDP-1,2-dioctadecanoylglycerol ⇌ CMP + Phosphatidylglycerophosphate dioctadecanoyl | cytosol | 2.7.8.5 | 2069 | -
phosphatidylglycerol phosphate phosphatase (n-C18:0) | H2O + Phosphatidylglycerophosphate dioctadecanoyl → Phosphate + H+ + Phosphatidylglycerol dioctadecanoyl | cytosol | 3.1.3.27 | 2604 | -
glycerol-3-phosphate acyltransferase (C14:0) | Glycerol-3-phosphate + Myristoyl-ACP → ACP + 1-tetradecanoyl-sn-glycerol 3-phosphate | cytosol | 2.3.1.15 | 3918 | -
1-tetradecanoyl-sn-glycerol 3-phosphate O-acyltransferase (n-C14:0) | H+ + Myristoyl-ACP + 1-tetradecanoyl-sn-glycerol 3-phosphate → ACP + 1,2-ditetradecanoyl-sn-glycerol 3-phosphate | cytosol | 2.3.1.51 | 3084 | -
CDP-diacylglycerol synthetase (n-C14:0) | CTP + 1,2-ditetradecanoyl-sn-glycerol 3-phosphate → PPi + H+ + CDP-1,2-ditetradecanoylglycerol | cytosol | 2.7.7.41 | 983 | -
Phosphatidylserine syntase (n-C14:0) | L-Serine + CDP-1,2-ditetradecanoylglycerol → CMP + 2 H+ + phosphatidylserine ditetradecanoyl | cytosol | 2.7.8.8 | 2578 | -
Phosphatidylserine decarboxylase (n-C14:0) | 2 H+ + phosphatidylserine ditetradecanoyl → CO2 + phosphatidylethanolamine ditetradecanoyl | cytosol | 4.1.1.65 | 480 | -
Phosphatidylglycerol synthase (n-C14:0) | Glycerol-3-phosphate + CDP-1,2-ditetradecanoylglycerol ⇌ CMP + Phosphatidylglycerophosphate ditetradecanoyl | cytosol | 2.7.8.5 | 2069 | -
phosphatidylglycerol phosphate phosphatase (n-C14:0) | H2O + Phosphatidylglycerophosphate ditetradecanoyl → Phosphate + H+ + Phosphatidylglycerol ditetradecanoyl | cytosol | 3.1.3.27 | 2604 | -
Lysophospholipase L1 (2-acylglycerophosphotidate, n-C14:0) (periplasm) | H2O + 1-tetradecanoyl-sn-glycerol 3-phosphate ⇌ H+ + Glycerol-3-phosphate + Myristic acid | cytosol | 3.1.1.5 | 1262 or 2939 or 465 | -
isotetradecanoyl-glycerol-3-phosphate O-acyltransferase | Glycerol-3-phosphate + fa1coa → CoA + 1-isotetradecanoyl-sn-glycerol 3-phosphate | cytosol | 2.3.1.15 | 3918 | -
myristoyl-glycerol-3-phosphate O-acyltransferase | Glycerol-3-phosphate + Myristoyl-CoA → CoA + 1-tetradecanoyl-sn-glycerol 3-phosphate | cytosol | 2.3.1.15 | 3918 | -
glycerol-3-phosphate acyltransferase (C18:1) | 2 H+ + Glycerol-3-phosphate + Octadecenoyl-ACP → ACP + 1-octadec-11-enoyl-sn-glycerol 3-phosphate | cytosol | 2.3.1.15 | 3918 | -
1-octadec-7-enoyl-sn-glycerol 3-phosphate O-acyltransferase (n-C18:1) | H+ + Octadecenoyl-ACP + 1-octadec-11-enoyl-sn-glycerol 3-phosphate → ACP + 1,2-dioctadec-11-enoyl-sn-glycerol 3-phosphate | cytosol | 2.3.1.51 | 3084 | -
diacylglycerol kinase (n-C18:1) | ATP + 1,2-Diacyl-sn-glycerol dioctadec-11-enoyl ⇌ ADP + 1,2-dioctadec-11-enoyl-sn-glycerol 3-phosphate | cytosol | 2.7.1.107 | 2042 or 292 | -
CDP-diacylglycerol synthetase (n-C18:1) | CTP + 1,2-dioctadec-11-enoyl-sn-glycerol 3-phosphate → PPi + H+ + CDP-1,2-dioctadec-11-enoylglycerol | cytosol | 2.7.7.41 | 983 | -
Phosphatidylserine syntase (n-C18:1) | L-Serine + CDP-1,2-dioctadec-11-enoylglycerol → CMP + 2 H+ + phosphatidylserine dioctadec-11-enoyl | cytosol | 2.7.8.8 | 2578 | -
Phosphatidylserine decarboxylase (n-C18:1) | 2 H+ + phosphatidylserine dioctadec-11-enoyl → CO2 + phosphatidylethanolamine dioctadec-11-enoyl | cytosol | 4.1.1.65 | 480 | -
Phosphatidylglycerol synthase (n-C14:1) | Glycerol-3-phosphate + CDP-1,2-ditetradec-7-enoylglycerol ⇌ CMP + Phosphatidylglycerophosphate ditetradec-7-enoyl | cytosol | 2.7.8.5 | 2069 | -
phosphatidylglycerol phosphate phosphatase (n-C14:1) | H2O + Phosphatidylglycerophosphate ditetradec-7-enoyl → Phosphate + H+ + Phosphatidylglycerol ditetradec-7-enoyl | cytosol | 3.1.3.27 | 2604 | -
Lysophospholipase L2 (2-acylglycerophosphotidate, n-C14:0) | H2O + 2-tetradecanoyl-sn-glycerol 3-phosphate ⇌ 2 H+ + Glycerol-3-phosphate + Myristic acid | cytosol | 3.1.1.5 | 1262 or 2939 or 465 | -
Glycerophosphodiester phosphodiesterase (Glycerophosphoserine) | H2O + Glycerophosphoserine ⇌ L-Serine + H+ + Glycerol-3-phosphate | cytosol | 3.1.4.46 | 478 | -
isohexadecanoyl-CDPdiacylglycerol-serine O-phosphatidyltransferase | L-Serine + CDP-1,2-diisohexadecanoylglycerol → CMP + 2 H+ + Diisohexadecanoylphosphatidylserine | cytosol | 2.7.8.8 | 2578 | -
isohexadecanoyl-phosphatidylserine decarboxylase | 2 H+ + Diisohexadecanoylphosphatidylserine → CO2 + Diisohexadecanoylphosphatidylethanolamine | cytosol | 4.1.1.65 | 480 | -
isotetradecanoyl-CDPdiacylglycerol-serine O-phosphatidyltransferase | L-Serine + CDP-1,2-diisotetradecanoylglycerol → CMP + 2 H+ + Diisotetradecanoylphosphatidylserine | cytosol | 2.7.8.8 | 2578 | -
isotetradecanoyl-phosphatidylserine decarboxylase | 2 H+ + Diisotetradecanoylphosphatidylserine → CO2 + Diisotetradecanoylphosphatidylethanolamine | cytosol | 4.1.1.65 | 480 | -
Phosphatidylserine syntase (n-C16:1) | L-Serine + CDP-1,2-dihexadec-9-enoylglycerol → CMP + 2 H+ + phosphatidylserine dihexadec-9-enoyl | cytosol | 2.7.8.8 | 2578 | -
Phosphatidylserine decarboxylase (n-C16:1) | 2 H+ + phosphatidylserine dihexadec-9-enoyl → CO2 + phosphatidylethanolamine dihexadec-9enoyl | cytosol | 4.1.1.65 | 480 | -
anteisopentadecanoyl-CDPdiacylglycerol-serine O-phosphatidyltransferase | L-Serine + CDP-1,2-dianteisopentadecanoylglycerol → CMP + 2 H+ + Dianteisopentadecanoylphosphatidylserine | cytosol | 2.7.8.8 | 2578 | -
anteisopentadecanoyl-phosphatidylserine decarboxylase | 2 H+ + Dianteisopentadecanoylphosphatidylserine → CO2 + Dianteisopentadecanoylphosphatidylethanolamine | cytosol | 4.1.1.65 | 480 | -
anteisoheptadecanoyl-CDPdiacylglycerol-serine O-phosphatidyltransferase | L-Serine + CDP-1,2-dianteisoheptadecanoylglycerol → CMP + 2 H+ + Dianteisoheptadecanoylphosphatidylserine | cytosol | 2.7.8.8 | 2578 | -
anteisoheptadecanoyl-phosphatidylserine decarboxylase | 2 H+ + Dianteisoheptadecanoylphosphatidylserine → CO2 + Dianteisoheptadecanoylphosphatidylethanolamine | cytosol | 4.1.1.65 | 480 | -
Phosphatidylserine syntase (n-C18:0) | L-Serine + CDP-1,2-dioctadecanoylglycerol → CMP + 2 H+ + phosphatidylserine dioctadecanoyl | cytosol | 2.7.8.8 | 2578 | -
Phosphatidylserine decarboxylase (n-C18:0) | 2 H+ + phosphatidylserine dioctadecanoyl → CO2 + phosphatidylethanolamine dioctadecanoyl | cytosol | 4.1.1.65 | 480 | -
Phosphatidylserine syntase (n-C12:0) | L-Serine + CDP-1,2-didodecanoylglycerol → CMP + 2 H+ + phosphatidylserine didodecanoyl | cytosol | 2.7.8.8 | 2578 | -
Phosphatidylserine decarboxylase (n-C12:0) | 2 H+ + phosphatidylserine didodecanoyl → CO2 + phosphatidylethanolamine didodecanoyl | cytosol | 4.1.1.65 | 480 | -
isopentadecanoyl-CDPdiacylglycerol-serine O-phosphatidyltransferase | L-Serine + CDP-1,2-diisopentadecanoylglycerol → CMP + 2 H+ + Diisopentadecanoylphosphatidylserine | cytosol | 2.7.8.8 | 2578 | -
isopentadecanoyl-phosphatidylserine decarboxylase | 2 H+ + Diisopentadecanoylphosphatidylserine → CO2 + Diisopentadecanoylphosphatidylethanolamine | cytosol | 4.1.1.65 | 480 | -
isoheptadecanoyl-CDPdiacylglycerol-serine O-phosphatidyltransferase | L-Serine + CDP-1,2-diisoheptadecanoylglycerol → CMP + 2 H+ + Diisoheptadecanoylphosphatidylserine | cytosol | 2.7.8.8 | 2578 | -
isoheptadecanoyl-phosphatidylserine decarboxylase | 2 H+ + Diisoheptadecanoylphosphatidylserine → CO2 + Diisoheptadecanoylphosphatidylethanolamine | cytosol | 4.1.1.65 | 480 | -
Phosphatidylserine syntase (n-C14:1) | L-Serine + CDP-1,2-ditetradec-7-enoylglycerol → CMP + 2 H+ + phosphatidylserine ditetradec-7-enoyl | cytosol | 2.7.8.8 | 2578 | -
Phosphatidylserine decarboxylase (n-C14:1) | 2 H+ + phosphatidylserine ditetradec-7-enoyl → CO2 + phosphatidylethanolamine ditetradec-7-enoyl | cytosol | 4.1.1.65 | 480 | -
Phosphatidylserine syntase (n-C16:0) | L-Serine + CDP-1,2-dihexadecanoylglycerol → CMP + 2 H+ + phosphatidylserine dihexadecanoyl | cytosol | 2.7.8.8 | 2578 | -
Phosphatidylserine decarboxylase (n-C16:0) | 2 H+ + phosphatidylserine dihexadecanoyl → CO2 + phosphatidylethanolamine dihexadecanoyl | cytosol | 4.1.1.65 | 480 | -
Protein synthesis (B. subtilis) | 0.388589 L-Glutamate + 0.904338 Glycine + 0.759012 L-Alanine + 0.506271 L-Lysine + 0.356206 L-Aspartate + 0.437557 L-Arginine + 0.388589 L-Glutamine + 0.318295 L-Serine + 0.226677 L-Methionine + 0.0837204 L-Tryptophan + 0.274066 L-Phenylalanine + 0.21404 L-Tyrosine + 0.135058 L-Cysteine + 0.665814 L-Leucine + 0.140587 L-Histidine + 0.326983 L-Proline + 0.356206 L-Asparagine + 0.624744 L-Valine + 0.374372 L-Threonine + 0.428869 L-Isoleucine ⇌ Protein + 7.91 H2O | cytosol | - | 3613 or (2689 and 1182 and 2406 and 5 and 3696 and 2415 and 3614 and 369 and 561 and 3474 and 3476 and 978 and 716 and 3479 and 1541 and 1538 and 3471 and 793 and 1289 and 373 and 1660 and 1540 and 370 and 365 and 792 and 366 and 3090 and 3045 and 1159 and 3482 and 4011 and 3695 and 424 and 368 and 3480 and 2652 and 3473 and 1271 and 367 and 1780 and 51 and 1100 and 372 and 18 and 2655 and 375 and 1268 and 3615 and 3477 and 6 and 1327 and 3478 and 3697 and 3609 and 1572 and 1702 and 3475 and 3467 and 3469 and 1354 and 3546 and 50 and 3610 and 1571 and 3470 and 371 and 2091 and 374 and 560 and 3481) or 994 or 1445 or 3616 | -
anteisoheptadecanoyl-glycerol-3-phosphate O-acyltransferase | Glycerol-3-phosphate + fa12coa → CoA + 1-anteisoheptadecanoyl-sn-glycerol 3-phosphate | cytosol | 2.3.1.15 | 3918 | -
glycerol-3-phosphate: acyl-coa acyltransferase (16:0) | H+ + Glycerol-3-phosphate + Palmitoyl-CoA → CoA + 1-hexadecanoyl-sn-glycerol 3-phosphate | cytosol | 2.3.1.15 | 3918 | -
anteisoheptadecanoyl-CDPdiacylglycerol:sn-glycerol-3-phosphate 3-phosphatidyltransferase | Glycerol-3-phosphate + CDP-1,2-dianteisoheptadecanoylglycerol ⇌ CMP + Dianteisoheptadecanoylphosphatidylglycerophosphate | cytosol | 2.7.8.5 | 2069 | -
anteisoheptadecanoyl-Phosphatidylglycerophosphate phosphohydrolase | H2O + Dianteisoheptadecanoylphosphatidylglycerophosphate → Phosphate + H+ + Dianteisoheptadecanoylphosphatidylglycerol | cytosol | 3.1.3.27 | 2604 | -
isoheptadecanoyl-CDPdiacylglycerol:sn-glycerol-3-phosphate 3-phosphatidyltransferase | Glycerol-3-phosphate + CDP-1,2-diisoheptadecanoylglycerol ⇌ CMP + Diisoheptadecanoylphosphatidylglycerophosphate | cytosol | 2.7.8.5 | 2069 | -
isoheptadecanoyl-Phosphatidylglycerophosphate phosphohydrolase | H2O + Diisoheptadecanoylphosphatidylglycerophosphate → Phosphate + H+ + Diisoheptadecanoylphosphatidylglycerol | cytosol | 3.1.3.27 | 2604 | -
glycerol-3-phosphate acyltransferase (C16:0) | 2 H+ + Glycerol-3-phosphate + Palmitoyl-ACP → ACP + 1-hexadecanoyl-sn-glycerol 3-phosphate | cytosol | 2.3.1.15 | 1665 or 3918 | -
Lysophospholipase L1 (2-acylglycerophosphotidate, n-C16:1) (periplasm) | H2O + 1-hexadec-9-enoyl-sn-glycerol 3-phosphate ⇌ 2 H+ + Glycerol-3-phosphate + hexadecenoate | cytosol | 3.1.1.5 | 1262 or 2939 or 465 | -
isotetradecanoyl-CDPdiacylglycerol:sn-glycerol-3-phosphate 3-phosphatidyltransferase | Glycerol-3-phosphate + CDP-1,2-diisotetradecanoylglycerol ⇌ CMP + Diisotetradecanoylphosphatidylglycerophosphate | cytosol | 2.7.8.5 | 2069 | -
isotetradecanoyl-Phosphatidylglycerophosphate phosphohydrolase | H2O + Diisotetradecanoylphosphatidylglycerophosphate → Phosphate + H+ + Diisotetradecanoylphosphatidylglycerol | cytosol | 3.1.3.27 | 2604 | -
Phosphatidylglycerol synthase (n-C12:0) | Glycerol-3-phosphate + CDP-1,2-didodecanoylglycerol ⇌ CMP + Phosphatidylglycerophosphate didodecanoyl | cytosol | 2.7.8.5 | 2069 | -
phosphatidylglycerol phosphate phosphatase (n-C14:0) | H2O + Phosphatidylglycerophosphate didodecanoyl → Phosphate + H+ + Phosphatidylglycerol didodecanoyl | cytosol | 3.1.3.27 | 2604 | -
Phosphatidylglycerol synthase (n-C16:1) | Glycerol-3-phosphate + CDP-1,2-dihexadec-9-enoylglycerol ⇌ CMP + Phosphatidylglycerophosphate dihexadec-9-enoyl | cytosol | 2.7.8.5 | 2069 | -
phosphatidylglycerol phosphate phosphatase (n-C16:1) | H2O + Phosphatidylglycerophosphate dihexadec-9-enoyl → Phosphate + H+ + Phosphatidylglycerol dihexadec-9-enoyl | cytosol | 3.1.3.27 | 2604 | -
Lysophospholipase L1 (2-acylglycerophosphoglycerol, n-C16:1) (periplasm) | H2O + 1-Acyl-sn-glycero-3-phosphoglycerol hexadec-9-enoyl ⇌ H+ + Glycerophosphoglycerol + hexadecenoate | cytosol | 3.1.1.5 | 1262 or 2939 or 465 | -
Glycerophosphodiester phosphodiesterase (Glycerophosphoglycerol) | H2O + Glycerophosphoglycerol → H+ + Glycerol-3-phosphate + Glycerol | cytosol | 3.1.4.46 | 478 | -
Lysophospholipase L2 (2-acylglycerophosphoglycerol, n-C12:0) | H2O + 2-Acyl-sn-glycero-3-phosphoglycerol dodecanoyl ⇌ H+ + ddca + Glycerophosphoglycerol | cytosol | 3.1.1.5 | 1262 or 2939 or 465 | -
Lysophospholipase L1 (2-acylglycerophosphoethanolamine, n-C12:0) (periplasm) | H2O + 1-Acyl-sn-glycero-3-phosphoethanolamine dodecanoyl ⇌ H+ + Glycerophosphoethanolamine + ddca | cytosol | 3.1.1.5 | 1262 or 2939 or 465 | -
Lysophospholipase L2 (2-acylglycerophosphoethanolamine, n-C18:1) | H2O + 2-Acyl-sn-glycero-3-phosphoethanolamine octadec-11-enoyl ⇌ H+ + Glycerophosphoethanolamine + octadecenoate | cytosol | 3.1.1.5 | 1262 or 2939 or 465 | -
Lysophospholipase L2 (2-acylglycerophosphoethanolamine, n-C18:0) | H2O + 2-Acyl-sn-glycero-3-phosphoethanolamine (n-C18:0) ⇌ H+ + Glycerophosphoethanolamine + ocdca | cytosol | 3.1.1.5 | 1262 or 2939 or 465 | -
Lysophospholipase L1 (2-acylglycerophosphoethanolamine, n-C14:0) (periplasm) | H2O + 1-Acyl-sn-glycero-3-phosphoethanolamine tetradecanoyl ⇌ H+ + Glycerophosphoethanolamine + Myristic acid | cytosol | 3.1.1.5 | 1262 or 2939 or 465 | -
Lysophospholipase L1 (2-acylglycerophosphoethanolamine, n-C16:0) (periplasm) | H2O + 1-Acyl-sn-glycero-3-phosphoethanolamine hexadecanoyl ⇌ H+ + Palmitate + Glycerophosphoethanolamine | cytosol | 3.1.1.5 | 1262 or 2939 or 465 | -
Lysophospholipase L1 (2-acylglycerophosphoglycerol, n-C16:0) (periplasm) | H2O + 1-Acyl-sn-glycero-3-phosphoglycerol hexadecanoyl ⇌ H+ + Palmitate + Glycerophosphoglycerol | cytosol | 3.1.1.5 | 1262 or 2939 or 465 | -
Lysophospholipase L1 (2-acylglycerophosphoglycerol, n-C18:0) (periplasm) | H2O + 1-Acyl-sn-glycero-3-phosphoglycerol octadecanoyl ⇌ H+ + ocdca + Glycerophosphoglycerol | cytosol | 3.1.1.5 | 1262 or 2939 or 465 | -
Phospholipase A1 (phosphatidate, n-C18:0) (periplasm) | H2O + 1,2-dioctadecanoyl-sn-glycerol 3-phosphate ⇌ H+ + ocdca + 2-octadecanoyl-sn-glycerol 3-phosphate | cytosol | 3.1.1.32 | 2676 | -
Lysophospholipase L2 (2-acylglycerophosphoglycerol, n-C18:0) | H2O + 2-Acyl-sn-glycero-3-phosphoglycerol octadecanoyl ⇌ H+ + ocdca + Glycerophosphoglycerol | cytosol | 3.1.1.5 | 1262 or 2939 or 465 | -
Lysophospholipase L1 (2-acylglycerophosphoglycerol, n-C14:1) (periplasm) | H2O + 1-Acyl-sn-glycero-3-phosphoglycerol tetradec-7-enoyl ⇌ H+ + Glycerophosphoglycerol + tetradecenoate | cytosol | 3.1.1.5 | 1262 or 2939 or 465 | -
Lysophospholipase L2 (2-acylglycerophosphoglycerol, n-C14:0) | H2O + 2-Acyl-sn-glycero-3-phosphoglycerol tetradecanoyl ⇌ H+ + Glycerophosphoglycerol + Myristic acid | cytosol | 3.1.1.5 | 1262 or 2939 or 465 | -
Lysophospholipase L2 (2-acylglycerophosphoglycerol, n-C18:1) | H2O + 2-Acyl-sn-glycero-3-phosphoglycerol octadec-11-enoyl ⇌ H+ + Glycerophosphoglycerol + octadecenoate | cytosol | 3.1.1.5 | 1262 or 2939 or 465 | -
Lysophospholipase L1 (2-acylglycerophosphoglycerol, n-C12:0) (periplasm) | H2O + 1-Acyl-sn-glycero-3-phosphoglycerol dodecanoyl ⇌ H+ + ddca + Glycerophosphoglycerol | cytosol | 3.1.1.5 | 1262 or 2939 or 465 | -
Lysophospholipase L1 (2-acylglycerophosphoglycerol, n-C14:0) (periplasm) | H2O + 1-Acyl-sn-glycero-3-phosphoglycerol tetradecanoyl ⇌ H+ + Glycerophosphoglycerol + Myristic acid | cytosol | 3.1.1.5 | 1262 or 2939 or 465 | -
Lysophospholipase L1 (2-acylglycerophosphoglycerol, n-C18:1) (periplasm) | H2O + 1-Acyl-sn-glycero-3-phosphoglycerol octadec-11-enoyl ⇌ H+ + Glycerophosphoglycerol + octadecenoate | cytosol | 3.1.1.5 | 1262 or 2939 or 465 | -
Lysophospholipase L2 (2-acylglycerophosphoglycerol, n-C16:1) | H2O + 2-Acyl-sn-glycero-3-phosphoglycerol hexadec-9-enoyl ⇌ H+ + Glycerophosphoglycerol + hexadecenoate | cytosol | 3.1.1.5 | 1262 or 2939 or 465 | -
fatty-acid--CoA ligase (hexadecenoate), peroxisomal | ATP + CoA + hexadecenoate → PPi + AMP + Hexadecenoyl-CoA | cytosol | - | 2455 or 781 or 3251 or 2279 or 2454 or 2502 or 744 | -
Lysophospholipase L2 (2-acylglycerophosphoethanolamine, n-C16:1) | H2O + 2-Acyl-sn-glycero-3-phosphoethanolamine hexadec-9-enoyl ⇌ H+ + Glycerophosphoethanolamine + hexadecenoate | cytosol | 3.1.1.5 | 1262 or 2939 or 465 | -
Lysophospholipase L1 (2-acylglycerophosphoethanolamine, n-C14:1) (periplasm) | H2O + 1-Acyl-sn-glycero-3-phosphoethanolamine tetradec-7-enoyl ⇌ H+ + Glycerophosphoethanolamine + tetradecenoate | cytosol | 3.1.1.5 | 1262 or 2939 or 465 | -
fatty-acid--CoA ligase (octadecenoate) | ATP + CoA + octadecenoate → PPi + AMP + Octadecenoyl-CoA | cytosol | - | 2455 or 781 or 3251 or 2279 or 2454 or 2502 or 744 | -
aminopeptidase | H2O + gly-asp-L ⇌ Glycine + L-Aspartate | cytosol | 3.4.13.18 | 1614 or 1614 or 3567 or 2371 or 1948 or 977 or 3092 or 3178 | -
Gly-Phe aminopeptidase | H2O + Gly-Phe ⇌ Glycine + L-Phenylalanine | cytosol | 3.4.11.2 | 1614 or 1614 or 3567 or 2371 or 1948 or 977 or 3092 or 3178 | -
aminopeptidase | H2O + L-alanylglycine ⇌ Glycine + L-Alanine | cytosol | 3.4.13.18 | 1614 or 1614 or 3567 or 2371 or 1948 or 977 or 3092 or 3178 | -
Gly-Try aminopeptidase | H2O + Gly-Tyr ⇌ Glycine + L-Tyrosine | cytosol | 3.4.11.2 | 1614 or 1614 or 3567 or 2371 or 1948 or 977 or 3092 or 3178 | -
aminopeptidase | H2O + Gly-Gln ⇌ Glycine + L-Glutamine | cytosol | 3.4.13.18 | 1614 or 1614 or 3567 or 2371 or 1948 or 977 or 3092 or 3178 | -
Gly-Cys aminopeptidase | H2O + Gly-Cys ⇌ Glycine + L-Cysteine | cytosol | 3.4.11.2 | 1614 or 1614 or 3567 or 2371 or 1948 or 977 or 3092 or 3178 | -